One subsystem of Model Exported from COBRA Toolbox (emilpaulitz/PCM), a genome-scale metabolic model of Arabidopsis thaliana: 4 reactions and 4 genes.

- H2O, water + 2 Adenosine 5-triphosphate + Glutamine + Bicarbonate → 2 Adenosine 5-diphosphate + Orthophosphate + Glutamate + 2 H+, proton + Carbamoyl phosphate in the chloroplast. CBP synthase (EC 6.3.5.5), encoded by lcl_VAHF01000001.1_prot_TXG73923.1_2502 and CARA. Rhea 18633, 18634; KEGG R00575; MetaNetX MNXR96485.
- N-(L-Arginino)succinate ⇌ L-Arginine + 2 H+, proton + Fumarate in the chloroplast. 2-(Nomega-L-arginino)succinate arginine-lyase (fumarate-forming) (EC 4.3.2.1), encoded by EZV62_021838. Rhea 24020, 24021; KEGG R01086; MetaNetX MNXR138059.
- L-Ornithine + Carbamoyl phosphate ⇌ Orthophosphate + L-Citrulline in the chloroplast. Carbamoyl-phosphate:L-ornithine carbamoyltransferase (EC 2.1.3.3), encoded by EZV62_021366. Rhea 19513, 19514; KEGG R01398; MetaNetX MNXR102137.
- Adenosine 5-triphosphate + Aspartate + L-Citrulline → Diphosphate, Pyrophosphate + Adenosine 5-monophosphate + N-(L-Arginino)succinate in the chloroplast. L-Citrulline:L-aspartate ligase (AMP-forming) (EC 6.3.4.5), no gene assigned. Rhea 10932, 10933; KEGG R01954; MetaNetX MNXR138060.

Subsystem: MetaCyc:L-arginine biosynthesis I (via L-ornithine)